De Novo Triacylglycerol Biosynthesis TG(20:2(11Z,14Z)/16:0/22:5(7Z,10Z,13Z,16Z,19Z)) (SMP0160204, PW161873)

Organism: Bos taurus
Category: Metabolite Pathway / Metabolic
Propagated by homology from SMP0034554

Summary:
A triglyceride (TG, triacylglycerol, TAG, or triacylglyceride) is an ester derived from glycerol and three fatty acids. Triglycerides are the main constituents of body fat in humans and other animals, as well as vegetable fat. They are also present in the blood to enable the bidirectional transference of adipose fat and blood glucose from the liver, and are a major component of human skin oils. (Wikipedia) De novo biosynthesis of triglycerides is also known as the phosphatidic acid pathway, and it is mainly associated with the liver and adipose tissue. All membrane-localized enzymes are coloured dark green in the image. First, dihydroxyacetone phosphate (or glycerone phosphate) from glycolysis is used by the cytosolic enzyme glycerol-3-phosphate dehydrogenase [NAD(+)] to synthesize sn-glycerol 3-phosphate. Second, the mitochondrial outer membrane enzyme glycerol-3-phosphate acyltransferase esterifies an acyl-group to the sn-1 position of sn-glycerol 3-phosphate to form 1-acyl-sn-glycerol 3-phosphate (lysophosphatidic acid or LPA). The next three steps are localized to the endoplasmic reticulum membrane. The enzyme 1-acyl-sn-glycerol-3-phosphate acyltransferase converts LPA into phosphatidic acid (1,2-diacyl-sn-glycerol 3-phosphate) by esterifying an acyl-group to the sn-2 position of the glycerol backbone. Next, magnesium-dependent phosphatidate phosphatase catalyzes the conversion of phosphatidic acid into diacylglycerol. Last, the enzyme diacylglycerol O-acyltransferase synthesizes triacylglycerol from diacylglycerol and a fatty acyl-CoA.

Proteins:
Glycerol-3-phosphate dehydrogenase [NAD(+)], cytoplasmic (GPD1, Q5EA88)

Metabolites:
Clupanodonoyl-CoA; Coenzyme A; DG(20:2(11Z,14Z)/16:0/0:0); Dihydroxyacetone phosphate; Eicosadienoyl-CoA; Glycerol 3-phosphate; Hydrogen Ion; LysoPA(20:2(11Z,14Z)/0:0); NAD; NADH; PA(20:2(11Z,14Z)/16:0); Phosphate; TG(20:2(11Z,14Z)/16:0/22:5(7Z,10Z,13Z,16Z,19Z)); Water

Reactions among these elements:
1. PA(20:2(11Z,14Z)/16:0) + Water => DG(20:2(11Z,14Z)/16:0/0:0) + Phosphate; catalysed by Phosphatidate phosphatase
2. DG(20:2(11Z,14Z)/16:0/0:0) + Clupanodonoyl-CoA => TG(20:2(11Z,14Z)/16:0/22:5(7Z,10Z,13Z,16Z,19Z)) + Coenzyme A; catalysed by Diacylglycerol O-acyltransferase
3. Dihydroxyacetone phosphate + NADH => Glycerol 3-phosphate + NAD; catalysed by Glycerol-3-phosphate dehydrogenase [NAD(+)], cytoplasmic (GPD1)
4. Eicosadienoyl-CoA + Glycerol 3-phosphate => Coenzyme A + LysoPA(20:2(11Z,14Z)/0:0); catalysed by Glycerol-3-phosphate acyltransferase (GNPAT)

References:
PMID 16305752, PMID 16276094, PMID 11860120, PMID 19393038, PMID 11827942, PMID 12077321